Glyoxylate Metabolism in an organism or community that the file does not name
Subsystem of SRR9222173.asm1 (Gibbons-Lab/2021_microbiome_course_data), a genome-scale metabolic model of an organism or community that the file does not name. It holds 3 reactions and 3 genes.
The model file names no subsystems; reactions are grouped by the subsystem or pathway that their identifiers have in BiGG, VMH, KEGG or MetaCyc, so a group may be only a fragment of its pathway.

- ATP + (R)-Glycerate -> 3-Phospho-D-glycerate + ADP + H+ in the cytosol. Glycerate kinase (EC 2.7.1.31), encoded by k141_72_132.
- Glyoxylate + H+ + NADH -> Glycolate + NAD+ in the cytosol. Glycolate dehydrogenase (NAD) (EC 1.1.1.26, 1.1.1.29, 1.1.1.79), encoded by k141_48_495 or k141_4_35.
- Glyoxylate + H+ + NADPH -> Glycolate + NADP+ in the cytosol. Glycolate dehydrogenase (NADP) (EC 1.1.1.79), encoded by k141_4_35.

Genes: k141_72_132, k141_48_495, k141_4_35